# Cardiolipin Biosynthesis CL(a-13:0/a-21:0/i-16:0/i-14:0)[rac] (SMP0369528)

Organism: Homo sapiens
Category: Metabolite Pathway / Metabolic

## Summary
Cardiolipin (CL) is an important component of the inner mitochondrial membrane where it constitutes about 20% of the total lipid composition. It is essential for the optimal function of numerous enzymes that are involved in mitochondrial energy metabolism (Wikipedia). Cardiolipin biosynthesis occurs mainly in the mitochondria, but there also exists an alternative synthesis route for CDP-diacylglycerol that takes place in the endoplasmic reticulum. This second route may supplement this pathway. All membrane-localized enzymes are coloured dark green in the image. First, dihydroxyacetone phosphate (or glycerone phosphate) from glycolysis is used by the cytosolic enzyme glycerol-3-phosphate dehydrogenase [NAD(+)] to synthesize sn-glycerol 3-phosphate. Second, the mitochondrial outer membrane enzyme glycerol-3-phosphate acyltransferase esterifies an acyl-group to the sn-1 position of sn-glycerol 3-phosphate to form 1-acyl-sn-glycerol 3-phosphate (lysophosphatidic acid or LPA). Third, the enzyme 1-acyl-sn-glycerol-3-phosphate acyltransferase converts LPA into phosphatidic acid (PA or 1,2-diacyl-sn-glycerol 3-phosphate) by esterifying an acyl-group to the sn-2 position of the glycerol backbone. PA is then transferred to the inner mitochondrial membrane to continue cardiolipin synthesis. Fourth, magnesium-dependent phosphatidate cytidylyltransferase catalyzes the conversion of PA into CDP-diacylglycerol. Fifth, CDP-diacylglycerol--glycerol-3-phosphate 3-phosphatidyltransferase synthesizes phosphatidylglycerophosphate (PGP). Sixth, phosphatidylglycerophosphatase and protein-tyrosine phosphatase dephosphorylates PGP to form phosphatidylglycerol (PG). Last, cardiolipin synthase catalyzes the synthesis of cardiolipin by transferring a phosphatidyl group from a second CDP-diacylglycerol to PG. It requires a divalent metal cation cofactor.

## Proteins
Glycerol-3-phosphate dehydrogenase [NAD(+)], cytoplasmic (GPD1, P21695); 1-Acyl-sn-glycerol-3-phosphate acyltransferase epsilon (AGPAT5, Q9NUQ2); Phosphatidate cytidylyltransferase 2 (CDS2, O95674); CDP-diacylglycerol--glycerol-3-phosphate 3-phosphatidyltransferase, mitochondrial (PGS1, Q32NB8); Phosphatidylglycerophosphatase and protein-tyrosine phosphatase 1 (PTPMT1, Q8WUK0); Cardiolipin synthase (CRLS1, Q9UJA2); Glycerol-3-phosphate acyltransferase

## Genes in the diagram
GPAM

## Metabolites
Anteisoheneicosanoyl-CoA; Anteisotridecanoyl-CoA; CDP-DG(a-13:0/a-21:0); CDP-DG(i-16:0/i-14:0); Coenzyme A; Cytidine monophosphate; Cytidine triphosphate; Dihydroxyacetone phosphate; Glycerol 3-phosphate; Hydrogen Ion; LysoPA(a-13:0/0:0); NAD; NADH; PA(a-13:0/a-21:0); PG(16:0/16:0); PGP(a-13:0/a-21:0); Phosphate; Pyrophosphate; Water

## Reactions among these elements
1. Dihydroxyacetone phosphate + NADH => Glycerol 3-phosphate + NAD; enzyme: Glycerol-3-phosphate dehydrogenase [NAD(+)], cytoplasmic (GPD1)
2. Anteisotridecanoyl-CoA + Glycerol 3-phosphate => Coenzyme A + LysoPA(a-13:0/0:0); enzyme: Glycerol-3-phosphate acyltransferase (GPAM)
3. LysoPA(a-13:0/0:0) + Anteisoheneicosanoyl-CoA => PA(a-13:0/a-21:0) + Coenzyme A; enzyme: 1-Acyl-sn-glycerol-3-phosphate acyltransferase epsilon (AGPAT5)
4. Cytidine triphosphate + PA(a-13:0/a-21:0) => Pyrophosphate + CDP-DG(a-13:0/a-21:0); enzyme: Phosphatidate cytidylyltransferase 2 (CDS2)
5. CDP-DG(a-13:0/a-21:0) + Glycerol 3-phosphate => PGP(a-13:0/a-21:0) + Cytidine monophosphate; enzyme: CDP-diacylglycerol--glycerol-3-phosphate 3-phosphatidyltransferase, mitochondrial (PGS1)

## References
PMID 16678169, PMID 21173190, PMID 22409430, PMID 16460752, PMID 24549054, PMID 7772607, PMID 14702039, PMID 17974005